Path2Models BMID000000142816: Phenylalanine metabolism
Organism: Staphylococcus aureus (strain TCH60)
6 reactions and 4 genes.
The model assigns no subsystems; reactions are grouped by the KEGG pathway of their KEGG reaction, so a group may be only a fragment of its pathway. Arrows are two-way because the pipeline did not curate directions.

1. L-Phenylalanine:2-oxoglutarate aminotransferase (MNXR32168_i), EC 2.6.1.1, 2.6.1.24, 2.6.1.42, 2.6.1.5, 2.6.1.57, 2.6.1.58, 2.6.1.60, 2.6.1.7, 2.6.1.9
   2-oxoglutarate + L-phenylalanine <-> keto-phenylpyruvate + L-glutamate  (intracellular)
   Genes: HMPREF0772_10509 or HMPREF0772_12463

2. D-Phenylalanine:2-oxoglutarate aminotransferase (MNXR14849_i), EC 2.6.1.21
   2-oxoglutarate + D-phenylalanine zwitterion <-> keto-phenylpyruvate + D-glutamate  (intracellular)
   Genes: HMPREF0772_11402

3. L-phenylalanine:NAD+ oxidoreductase (deaminating) (MNXR7121_i), EC 1.4.1.20, 1.4.1.9
   H2O + NAD(+) + L-phenylalanine <-> H(+) + NADH(2-) + NH4(+) + keto-phenylpyruvate  (intracellular)
   Genes: HMPREF0772_10509 or HMPREF0772_12463

4. acetaldehyde:NAD+ oxidoreductase (CoA-acetylating) (MNXR353_i), EC 1.2.1.10
   H(+) + NADH(2-) + acetyl-CoA(4-) <-> CoA + acetaldehyde + NAD(+)  (intracellular)
   Genes: HMPREF0772_10350

5. L-Phenylalanine:oxygen oxidoreductase (deaminating) (MNXR10200_i), EC 1.4.3.2
   H2O + dioxygen + L-phenylalanine <-> NH4(+) + keto-phenylpyruvate + hydrogen peroxide  (intracellular)
   Genes: HMPREF0772_10509 or HMPREF0772_12463

6. L-phenylalanine:pyruvate aminotransferase (MNXR8072_i), EC 2.6.1.58
   pyruvate + L-phenylalanine <-> keto-phenylpyruvate + L-alanine zwitterion  (intracellular)
   Genes: HMPREF0772_10509 or HMPREF0772_12463